AGORA2 Aeromonas veronii AER39: Phenylpropanoid biosynthesis
Organism: Aeromonas veronii AER39
4 reactions and 2 genes.

- Coniferaldehyde + H2O + NADP+ <=> Ferulate + 2 H+ + NADPH in the cytosol. Coniferyl aldehyde:NADP oxidoreductase, encoded by WP_005334949.1 or HMPREF1167_RS04525.
- Coniferaldehyde + H2O + NAD+ <=> Ferulate + 2 H+ + NADH in the cytosol. Coniferyl aldehyde:NAD oxidoreductase, encoded by HMPREF1167_RS04525 or WP_005334949.1.
- H2O + NADP+ + Sinapaldehyde <=> 2 H+ + NADPH + Sinapate in the cytosol. sinapoyl aldehyde:NADP oxidoreductase, encoded by WP_005334949.1 or HMPREF1167_RS04525.
- H2O + NAD+ + Sinapaldehyde <=> 2 H+ + NADH + Sinapate in the cytosol. sinapoyl aldehyde:NAD oxidoreductase, encoded by HMPREF1167_RS04525 or WP_005334949.1.